superpathway of branched chain amino acid biosynthesis in Glycine max
Subsystem of Glycine_max_SEED_model (dengxiao01/model_contorl), a genome-scale metabolic model of Glycine max. It holds 4 reactions and 5 genes.
The model file names no subsystems; reactions are grouped by the subsystem or pathway that their identifiers have in BiGG, VMH, KEGG or MetaCyc, so a group may be only a fragment of its pathway.

- NADP + 2,3-dihydroxy-isovalerate <-> NADPH + H+ + (2S)-2-hydroxy-2-methyl-3-oxobutanoate in the stroma_0. acetohydroxy acid reductoisomerase d0 (EC 1.1.1.86), encoded by Glyma.13G291300.1 or Glyma.12G210000.1 or Glyma.12G122900.1 or Glyma.06G283200.1.
- NADP + 2,3-Dihydroxy-3-methylvalerate <-> NADPH + H+ + 2-Aceto-2-hydroxybutanoate in the stroma_0. 2,3-dihydroxy-3-methylvalerate dehydrogenase (isomerizing) (EC 1.1.1.86), encoded by Glyma.13G291300.1 or Glyma.12G210000.1 or Glyma.12G122900.1 or Glyma.06G283200.1.
- 2,3-dihydroxy-isovalerate -> H2O + 3-Methyl-2-oxobutanoate in the cytosol_0. alpha beta dihydroxyisovalerate dehydratase (EC 4.2.1.9), encoded by Glyma.13G207900.1.
- 2,3-dihydroxy-isovalerate -> H2O + 3-Methyl-2-oxobutanoate in the stroma_0. alpha beta dihydroxyisovalerate dehydratase d0 (EC 4.2.1.9), encoded by Glyma.13G207900.1.